Sphingolipid metabolism in Prevotella copri 1 (metagenomic species pangenome msp_0041)
Subsystem of Gut microbiome atlas model msp_0041, a genome-scale metabolic model of Prevotella copri 1 (metagenomic species pangenome msp_0041). It holds 6 reactions.
The model file names no subsystems; reactions are grouped by the subsystem or pathway that their identifiers have in BiGG, VMH, KEGG or MetaCyc, so a group may be only a fragment of its pathway.

reaction | equation | compartment | EC | gene rule | PMID
beta-D-Galactosyl-1,4-beta-D-glucosylceramide galactohydrolase | H2O + LacCer -> beta D-Galactose + Glucocerebroside | cytosol | 3.2.1.23 | - | -
D-Glucosyl-N-acylsphingosine glucohydrolase | H2O + Glucocerebroside -> D-Glucose + Ceramide | cytosol | 3.2.1.45 | - | -
Acylneuraminyl hydrolase | H2O + GM4 -> Neu5Ac + Cerebroside | cytosol | 3.2.1.18 | - | -
Sulfatide sulfohydrolase | H2O + Sulfatide -> Sulfate + H+ + Cerebroside | cytosol | 3.1.6.1, 3.1.6.8 | - | -
beta-D-Galactosyl-1,4-beta-D-glucosylceramide galactohydrolase | H2O + LacCer -> Galactose + Glucocerebroside | cytosol | 3.2.1.23 | - | -
Digalactosylceramide galactohydrolase | H2O + Digalactosylceramide -> Galactose + Cerebroside | cytosol | 3.2.1.22 | - | -